Glutathione metabolism in Leclercia adecarboxylata KY2
Subsystem of AGORA2 Leclercia adecarboxylata KY2, a genome-scale metabolic model of Leclercia adecarboxylata KY2, version 2.01. It holds 8 reactions and 12 genes.
Reactions are grouped by the subsystem they have in other AGORA2 strains.

1. (5-Glutamyl)-peptide:amino-acid 5-glutamyltransferase, EC 2.3.2.2
   L-3-Cyanoalanine + L-glutamate + H+ ⇌ gamma-Glutamyl-beta-cyanoalanine + H2O  (cytoplasm)
   Genes: RP28_RS22180 or RP28_RS09120

2. (5-Glutamyl)-peptide:amino-acid 5-glutamyltransferase, EC 2.3.2.2
   L-3-Cyanoalanine + L-glutamate + 2 H+ → gamma-Glutamyl-3-aminopropiononitrile + CO2 + H2O  (cytoplasm)
   Genes: RP28_RS22180 or RP28_RS09120

3. Alanyl Aminopeptidase (Cys-Gly), EC 3.4.11.1, 3.4.11.2, 3.4.11.23, 3.4.13.-, 3.4.13.18
   L-cysteinylglycine + H2O → L-cysteine + Glycine  (cytoplasm)
   Genes: RP28_RS10305 or RP28_RS17295 or RP28_RS05775 or RP28_RS19860 or RP28_RS23025 or RP28_RS07225 or RP28_RS23025

4. Gamma-Glutamylcysteine Synthetase, EC 6.3.2.2
   ATP + L-cysteine + L-glutamate → ADP + gamma-L-Glutamyl-L-cysteine + H+ + phosphate  (cytoplasm)
   Genes: RP28_RS08640

5. Glutathione Synthetase, EC 6.3.2.3
   ATP + gamma-L-Glutamyl-L-cysteine + Glycine → ADP + Reduced glutathione + H+ + phosphate  (cytoplasm)
   Genes: RP28_RS07625

6. Glutathione Peroxidase, EC 1.11.1.9
   2 Reduced glutathione + Hydrogen peroxide → Oxidized glutathione + 2 H2O  (cytoplasm)
   Genes: RP28_RS03800

7. glutathione disulfide reductase, EC 1.8.1.7
   2 Reduced glutathione + NADP+ ⇌ Oxidized glutathione + H+ + NADPH  (cytoplasm)
   Genes: RP28_RS21870

8. Gamma-glutamyltransferase, EC 2.3.2.2
   L-cysteinylglycine + L-glutamate → Reduced glutathione + H2O  (cytoplasm)
   Genes: RP28_RS09120 or RP28_RS22180